Alanine, aspartate and glutamate metabolism in Bacillus clausii (strain KSM-K16)
Subsystem of Path2Models BMID000000140784, a genome-scale metabolic model of Bacillus clausii (strain KSM-K16). It holds 31 reactions and 68 genes.
The model assigns no subsystems; reactions are grouped by the KEGG pathway of their KEGG reaction, so a group may be only a fragment of its pathway. Arrows are two-way because the pipeline did not curate directions.

1. 5-phosphoribosylamine:diphosphate phospho-alpha-D-ribosyltransferase (glutamate-amidating), EC 2.4.2.14
   H2O + L-glutamine zwitterion + 5-phosphoribosyl diphosphate <=> diphosphate(3-) + 5-phosphonato-D-ribosylaminium(1-) + L-glutamate  (intracellular)
   Genes: ABC1031 or MetaCyc_GHMP_1078_MONOMER
   KEGG R01072

2. hydrogen-carbonate:L-glutamine amido-ligase (ADP-forming, carbamate-phosphorylating), EC 6.3.5.5
   H2O + 2 ATP + L-glutamine zwitterion + bicarbonate <=> 2 H(+) + carbamoyl phosphate(2-) + 2 ADP + L-glutamate + phosphate  (intracellular)
   Genes: ABC2333 or ABC2334 or ABC2553 or ABC2554 or ABC3511 or MetaCyc_GHMP_2401_MONOMER or MetaCyc_GHMP_2402_MONOMER or MetaCyc_GHMP_2632_MONOMER or MetaCyc_GHMP_2633_MONOMER or MetaCyc_GHMP_3593_MONOMER
   KEGG R00575

3. carbamoyl-phosphate:L-aspartate carbamoyltransferase, EC 2.1.3.2
   H(+) + N-carbamoyl-L-aspartate(2-) + phosphate <=> carbamoyl phosphate(2-) + L-aspartate(1-)  (intracellular)
   Genes: ABC2336 or MetaCyc_GHMP_2404_MONOMER
   KEGG R01397

4. IMP:L-aspartate ligase (GDP-forming), EC 6.3.4.4
   H(+) + IMP(2-) + L-aspartate(1-) + GTP <=> 2 H(+) + GDP(2-) + N(6)-(1,2-dicarboxylatoethyl)-AMP(4-) + phosphate  (intracellular)
   Genes: ABC4100 or MetaCyc_GHMP_4184_MONOMER
   KEGG R01135

5. N6-(1,2-dicarboxyethyl)AMP AMP-lyase (fumarate-forming), EC 4.3.2.2
   AMP + fumarate(2-) <=> N(6)-(1,2-dicarboxylatoethyl)-AMP(4-)  (intracellular)
   Genes: ABC1026 or ABC2086 or MetaCyc_GHMP_1073_MONOMER or MetaCyc_GHMP_2154_MONOMER
   KEGG R01083

6. L-aspartate:L-glutamine amido-ligase (AMP-forming), EC 6.3.5.4
   H2O + ATP + L-glutamine zwitterion + L-aspartate(1-) <=> H(+) + diphosphate(3-) + AMP + L-asparagine zwitterion + L-glutamate  (intracellular)
   Genes: ABC1768 or ABC2580 or ABC1864 or ABC2034 or ABC3781 or MetaCyc_GHMP_1836_MONOMER or MetaCyc_GHMP_2659_MONOMER
   KEGG R00578

7. L-Asparagine amidohydrolase, EC 3.5.1.1, 3.5.1.38, 3.5.5.4
   NH4(+) + L-aspartate(1-) <=> L-asparagine zwitterion + H2O  (intracellular)
   Genes: ABC1864 or ABC1768 or ABC2580 or MetaCyc_GHMP_1932_MONOMER
   KEGG R00485

8. L-aspartate:ammonia ligase (AMP-forming), EC 6.3.1.1, 6.3.5.4
   H(+) + diphosphate(3-) + AMP + L-asparagine zwitterion <=> NH4(+) + ATP + L-aspartate(1-)  (intracellular)
   Genes: ABC1768 or ABC1864 or ABC2580 or MetaCyc_GHMP_1836_MONOMER or MetaCyc_GHMP_2659_MONOMER
   KEGG R00483

9. aspartate racemase, EC 5.1.1.13
   D-aspartate(1-) <=> L-aspartate(1-)  (intracellular)
   Genes: ABC3598 or MetaCyc_GHMP_3680_MONOMER
   KEGG R00491

10. L-Aspartic acid:oxygen oxidoreductase (deaminating), EC 1.4.3.15, 1.4.3.16, 1.4.3.2
   H2O + dioxygen + L-aspartate(1-) <=> NH4(+) + hydrogen peroxide + oxaloacetate  (intracellular)
   Genes: ABC1547
   KEGG R00357

11. L-Aspartate ammonia-lyase, EC 3.5.1.38, 4.3.1.1
   NH4(+) + fumarate(2-) <=> L-aspartate(1-)  (intracellular)
   Genes: ABC1732 or MetaCyc_GHMP_1800_MONOMER
   KEGG R00490

12. L-Citrulline:L-aspartate ligase (AMP-forming), EC 6.3.4.5
   H(+) + diphosphate(3-) + AMP + (N(omega)-L-arginino)succinate(1-) <=> L-citrulline zwitterion + ATP + L-aspartate(1-)  (intracellular)
   Genes: ABC2737 or MetaCyc_GHMP_2818_MONOMER
   KEGG R01954

13. L-alanine:oxaloacetate aminotransferase, EC 2.6.1.12
   pyruvate + L-aspartate(1-) <=> L-alanine zwitterion + oxaloacetate  (intracellular)
   Genes: ABC0767
   KEGG R00400

14. L-Alanine:NAD+ oxidoreductase (deaminating), EC 1.4.1.1
   H2O + L-alanine zwitterion + NAD(+) <=> H(+) + NADH(2-) + NH4(+) + pyruvate  (intracellular)
   Genes: ABC0767 or MetaCyc_GHMP_797_MONOMER
   KEGG R00396

15. Succinate-semialdehyde:NAD+ oxidoreductase, EC 1.2.1.16, 1.2.1.24
   2 H(+) + NADH(2-) + succinate(2-) <=> 4-oxobutanoate + H2O + NAD(+)  (intracellular)
   Genes: ABC0331 or ABC1452
   KEGG R00713

16. L-glutamate:NAD+ oxidoreductase (transaminating), EC 1.4.1.14
   H(+) + NADH(2-) + 2-oxoglutarate + L-glutamine zwitterion <=> NAD(+) + 2 L-glutamate  (intracellular)
   Genes: ABC2034 or ABC3781 or ABC1862 or ABC3392 or ABC1768 or ABC2580
   KEGG R00093

17. L-Glutamate:NADP+ oxidoreductase (transaminating), EC 1.4.1.13
   H(+) + 2-oxoglutarate + L-glutamine zwitterion + NADPH <=> NADP(+) + 2 L-glutamate  (intracellular)
   Genes: ABC2034 or ABC3781 or ABC1862 or ABC3392 or ABC1768 or ABC2580 or MetaCyc_GHMP_2102_MONOMER or MetaCyc_GHMP_2103_MONOMER or MetaCyc_GHMP_3861_MONOMER
   KEGG R00114

18. L-glutamate:NAD+ oxidoreductase (deaminating), EC 1.4.1.2, 1.4.1.3, 1.4.1.4
   H2O + NAD(+) + L-glutamate <=> H(+) + NADH(2-) + NH4(+) + 2-oxoglutarate  (intracellular)
   Genes: ABC1862 or ABC3392 or ABC2034 or ABC3781 or MetaCyc_GHMP_1930_MONOMER
   KEGG R00243

19. L-Glutamate:NADP+ oxidoreductase (deaminating), EC 1.4.1.13, 1.4.1.2, 1.4.1.3, 1.4.1.4
   H2O + NADP(+) + L-glutamate <=> H(+) + NH4(+) + 2-oxoglutarate + NADPH  (intracellular)
   Genes: ABC3392 or ABC1862 or ABC2034 or ABC3781 or MetaCyc_GHMP_2102_MONOMER or MetaCyc_GHMP_2103_MONOMER or MetaCyc_GHMP_3474_MONOMER or MetaCyc_GHMP_3861_MONOMER
   KEGG R00248

20. 4-aminobutanoate:2-oxoglutarate aminotransferase, EC 2.6.1.19
   4-oxobutanoate + L-glutamate <=> 4-aminobutanoate + 2-oxoglutarate  (intracellular)
   Genes: ABC2997 or MetaCyc_GHMP_3079_MONOMER
   KEGG R01648

21. 4-aminobutyrate transaminase (pyruvate dependent), EC 2.6.1.-, 2.6.1.96
   4-oxobutanoate + L-alanine zwitterion <=> 4-aminobutanoate + pyruvate  (intracellular)
   Genes: ABC2997
   KEGG R10178

22. L-Alanine:2-oxoglutarate aminotransferase, EC 2.6.1.2
   pyruvate + L-glutamate <=> 2-oxoglutarate + L-alanine zwitterion  (intracellular)
   Genes: ABC0767
   KEGG R00258

23. L-Aspartate:2-oxoglutarate aminotransferase, EC 2.6.1.1
   oxaloacetate + L-glutamate <=> 2-oxoglutarate + L-aspartate(1-)  (intracellular)
   Genes: MetaCyc_GHMP_1555_MONOMER
   KEGG R00355

24. L-Alanine:glyoxylate aminotransferase, EC 2.6.1.44
   pyruvate + glycine <=> L-alanine zwitterion + glyoxylate  (intracellular)
   Genes: ABC0767
   KEGG R00369

25. L-Glutamate:ammonia ligase (ADP-forming), EC 6.3.1.2
   H(+) + L-glutamine zwitterion + ADP + phosphate <=> NH4(+) + ATP + L-glutamate  (intracellular)
   Genes: ABC2179 or ABC3940 or ABC0329 or MetaCyc_GHMP_2247_MONOMER or MetaCyc_GHMP_4020_MONOMER
   KEGG R00253

26. L-Glutamine amidohydrolase, EC 1.4.1.13, 1.4.7.1, 3.5.1.2, 3.5.1.38, 4.3.3.6, 6.3.5.4, 6.3.5.5
   H2O + L-glutamine zwitterion <=> NH4(+) + L-glutamate  (intracellular)
   Genes: ABC0329 or ABC2179 or ABC3940 or MetaCyc_GHMP_484_MONOMER or MetaCyc_GHMP_362_MONOMER or MetaCyc_GHMP_1836_MONOMER or MetaCyc_GHMP_2102_MONOMER or MetaCyc_GHMP_2103_MONOMER or MetaCyc_GHMP_2401_MONOMER or MetaCyc_GHMP_2402_MONOMER or MetaCyc_GHMP_2632_MONOMER or MetaCyc_GHMP_2633_MONOMER or MetaCyc_GHMP_2659_MONOMER or MetaCyc_GHMP_3593_MONOMER or MetaCyc_GHMP_3861_MONOMER
   KEGG R00256

27. (S)-1-pyrroline-5-carboxylate:NAD+ oxidoreductase, EC 1.5.1.-, 1.5.1.12
   2 H2O + (S)-1-pyrroline-5-carboxylate + NAD(+) <=> H(+) + NADH(2-) + L-glutamate  (intracellular)
   Genes: ABC0965
   KEGG R00707

28. (S)-1-pyrroline-5-carboxylate:NADP+ oxidoreductase, EC 1.5.1.12
   2 H2O + (S)-1-pyrroline-5-carboxylate + NADP(+) <=> H(+) + NADPH + L-glutamate  (intracellular)
   Genes: ABC0965 or MetaCyc_GHMP_1012_MONOMER
   KEGG R00708

29. L-glutamine:D-fructose-6-phosphate isomerase (deaminating), EC 2.6.1.16
   L-glutamine zwitterion + beta-D-fructofuranose 6-phosphate(2-) <=> 2-ammonio-2-deoxy-D-glucopyranose 6-phosphate(1-) + L-glutamate  (intracellular)
   Genes: ABC0245 or ABC0638 or ABC1490 or MetaCyc_GHMP_279_MONOMER
   KEGG R00768

30. Succinate-semialdehyde:NADP+ oxidoreductase, EC 1.2.1.16, 1.2.1.79
   2 H(+) + succinate(2-) + NADPH <=> 4-oxobutanoate + H2O + NADP(+)  (intracellular)
   Genes: ABC0331 or ABC1452 or MetaCyc_GHMP_364_MONOMER or MetaCyc_GHMP_1515_MONOMER
   KEGG R00714

31. 2-(Nomega-L-arginino)succinate arginine-lyase (fumarate-forming), EC 4.3.2.1
   L-argininium(1+) + fumarate(2-) <=> (N(omega)-L-arginino)succinate(1-)  (intracellular)
   Genes: ABC1487 or ABC2736 or MetaCyc_GHMP_1550_MONOMER or MetaCyc_GHMP_2817_MONOMER
   KEGG R01086